MetaCyc:selenate reduction in an organism or community that the file does not name
Subsystem of Model Exported from COBRA Toolbox (emilpaulitz/PCM), a genome-scale metabolic model of an organism or community that the file does not name. It holds 4 reactions and 4 genes.

- Adenosine 5-triphosphate + H+, proton + Selenate + 0.413873 prot_Q43870 => Diphosphate, Pyrophosphate + Adenylyl selenate in the chloroplast. ATP:selenate adenylyltransferase (EC 2.7.7.4), encoded by At1g19920. Imported from aragem model, gpr from Uniprot
- Adenosine 5-triphosphate + H+, proton + Selenate + 0.39706 prot_Q9LIK9 => Diphosphate, Pyrophosphate + Adenylyl selenate in the chloroplast. ATP:selenate adenylyltransferase (EC 2.7.7.4), encoded by At3g22890. Imported from aragem model, gpr from Uniprot
- Adenosine 5-triphosphate + H+, proton + Selenate + 0.401466 prot_O23324 => Diphosphate, Pyrophosphate + Adenylyl selenate in the chloroplast. ATP:selenate adenylyltransferase (EC 2.7.7.4), encoded by At4g14680. Imported from aragem model, gpr from Uniprot
- Adenosine 5-triphosphate + H+, proton + Selenate + 0.402207 prot_Q9S7D8 => Diphosphate, Pyrophosphate + Adenylyl selenate in the chloroplast. ATP:selenate adenylyltransferase (EC 2.7.7.4), encoded by At5g43780. Imported from aragem model, gpr from Uniprot

Genes: At1g19920, At3g22890, At4g14680, At5g43780